Base excision repair - Rhodococcus erythropolis PR4
KEGG pathway rer03410
Organism: Rhodococcus erythropolis PR4 (Prokaryotes > Bacteria > Actinomycetota > Rhodococcus)
Projected from a reference pathway through KEGG orthologs, so not all of it need apply to this organism.
Class: Genetic Information Processing > Replication and repair

## Genes
nth (RER_04820): endonuclease III [K10773; EC 3.2.2.-, 4.2.99.18]
ung (RER_24200): uracil-DNA glycosylase [K03648; EC 3.2.2.27]
mutY (RER_06700): putative adenine glycosylase [K03575; EC 3.2.2.31]
RER_32710: putative 3-methyladenine DNA glycosylase [K03652; EC 3.2.2.21]
mutM (RER_24320): formamidopyrimidine-DNA glycosylase/AP lyase [K10563; EC 3.2.2.23, 4.2.99.18]
RER_44570: putative DNA glycosylase [K10563; EC 3.2.2.23, 4.2.99.18]
RER_20980: putative DNA glycosylase [K05522; EC 3.2.2.-, 4.2.99.18]
RER_38180: putative DNA glycosylase [K05522; EC 3.2.2.-, 4.2.99.18]
alkA (RER_52350): 3-methyladenine-DNA glycosylase II [K13529; EC 3.2.2.21]
tag (RER_41640): 3-methyladenine-DNA glycosylase I [K01246; EC 3.2.2.20]
mug (RER_42130): G/U mismatch-specific DNA glycosylase [K03649; EC 3.2.2.28]
xthA (RER_14900): putative exodeoxyribonuclease III [K01142; EC 3.1.11.2]
exoA (RER_20070): putative exodeoxyribonuclease [K01142; EC 3.1.11.2]
polA (RER_33220): DNA polymerase I [K02335; EC 2.7.7.7]
ligA (RER_23800): NAD(+)-dependent DNA ligase [K01972; EC 6.5.1.2]
